One subsystem of target_model_Cluster22_t1pks (kaist-sbml/gem), a genome-scale metabolic model of an organism or community that the file does not name: 7 reactions and 5 genes.

1. protein-N(pi)-phosphohistidine:arbutin 6-phosphotransferase
   hydroquinone O-beta-D-glucopyranoside + Protein N(pi)-phospho-L-histidine <-> a [protein]-L-histidine + arbutin 6-phosphate  (cytoplasm)
   Genes: XNR_RS01520 and XNR_RS11840

2. protein-N(pi)-phosphohistidine:salicin 6-phosphotransferase
   salicin + Protein N(pi)-phospho-L-histidine <-> Salicin 6-phosphate + a [protein]-L-histidine  (cytoplasm)
   Genes: XNR_RS01520 and XNR_RS11840

3. protein-N(pi)-phosphohistidine:D-glucose 6-phosphotransferase
   D-Glucose + Protein N(pi)-phospho-L-histidine <-> a [protein]-L-histidine + alpha-D-glucose 6-phosphate(2-)  (cytoplasm)
   Genes: XNR_RS01520 and XNR_RS11840

4. alpha-D-Glucose 6-phosphate ketol-isomerase
   alpha-D-glucose 6-phosphate(2-) <-> beta-D-glucose 6-phosphate(2-)  (cytoplasm)
   Genes: XNR_RS09470

5. beta-D-Glucose 6-phosphate ketol-isomerase
   beta-D-fructofuranose 6-phosphate(2-) <-> beta-D-glucose 6-phosphate(2-)  (cytoplasm)
   Genes: XNR_RS09470

6. alpha-D-Glucose 6-phosphate ketol-isomerase
   beta-D-fructofuranose 6-phosphate(2-) <-> alpha-D-glucose 6-phosphate(2-)  (cytoplasm)
   Genes: XNR_RS09470

7. D-glucose 1-epimerase
   beta-D-glucose <-> alpha-D-glucose  (cytoplasm)
   Genes: XNR_RS08315 or XNR_RS15850

Genes: XNR_RS01520, XNR_RS11840, XNR_RS09470, XNR_RS08315, XNR_RS15850

Subsystem: Glycolysis / Gluconeogenesis